Glycerolipid metabolism in Aliivibrio salmonicida LFI1238
Subsystem of KBase model GCF_000196495.1, a genome-scale metabolic model of Aliivibrio salmonicida LFI1238. It holds 3 reactions and 4 genes.
The model file names no subsystems; reactions are grouped by the subsystem or pathway that their identifiers have in BiGG, VMH, KEGG or MetaCyc, so a group may be only a fragment of its pathway.

1. ATP:glycerol 3-phosphotransferase (rxn00615_c0), EC 2.7.1.30
   ATP + Glycerol ⇌ ADP + H+ + Glycerol-3-phosphate  (cytosol)
   Genes: VSAL_RS18095
   KEGG R00847

2. Glycerol:NAD+ oxidoreductase (rxn00763_c0), EC 1.1.1.-, 1.1.1.1, 1.1.1.21
   NAD + Glycerol ⇌ NADH + H+ + D-Glyceraldehyde  (cytosol)
   Genes: VSAL_RS09440 and VSAL_RS09750
   KEGG R01036

3. D-Glyceraldehyde:NAD+ oxidoreductase (rxn01286_c0), EC 1.2.1.3
   H2O + NAD + D-Glyceraldehyde → NADH + 2 H+ + Glycerate  (cytosol)
   Genes: VSAL_RS05985
   KEGG R01752